536232.3 (emmamglass/PATHGENN): Pentose and glucuronate interconversions
Organism: Clostridium botulinum A2 str. Kyoto
5 reactions and 6 genes.
The model file names no subsystems; reactions are grouped by the subsystem or pathway that their identifiers have in BiGG, VMH, KEGG or MetaCyc, so a group may be only a fragment of its pathway.
Gene identifiers with a prefix, such as pmi:PMT9312_1348, appear to be sequence matches in KEGG and can belong to other species.

1. Ribulose Phosphate 3 Epimerase, EC 5.-.-.-, 5.1.3.1, 5.1.3.22
   L-ribulose-5-phosphate <=> L-Xylulose 5-phosphate  (cytosol)
   Genes: pmi:PMT9312_1348

2. 2,3-cis-polyol(DPN) dehydrogenase (C3-5), EC 1.1.1.9
   Xylitol + NAD <=> D-Lyxulose + NADH + H+  (cytosol)
   Genes: cbb:CLD_2493 or cby:CLM_3884

3. 2,5-dioxopentanoate:NADP+ 5-oxidoreductase, EC 1.2.1.26, 1.2.1.3
   2,5-Dioxopentanoate + H2O + NADP <=> NADPH + 2-Oxoglutarate + 2 H+  (cytosol)
   Genes: cby:CLM_1257

4. D-Altronate:NAD+ 3-oxidoreductase, EC 1.1.1.58
   D-Altronate + NAD <=> D-Tagaturonate + NADH + H+  (cytosol)
   Genes: sbu:SpiBuddy_3010

5. GALU, EC 2.7.7.9
   UTP + Glucose-1-phosphate <=> PPi + UDP-glucose  (cytosol)
   Genes: cby:CLM_3519